Central Metabolism in an organism or community that the file does not name
Subsystem of SRR9220806.asm1 (Gibbons-Lab/2021_microbiome_course_data), a genome-scale metabolic model of an organism or community that the file does not name. It holds 3 reactions and 3 genes.
The model file names no subsystems; reactions are grouped by the subsystem or pathway that their identifiers have in BiGG, VMH, KEGG or MetaCyc, so a group may be only a fragment of its pathway.

reaction | equation | compartment | EC | gene rule | PMID
13PPDH: 1,3-propanediol dehydrogenase | 3-Hydroxypropanal + H+ + NADH ⇌ 1,3-Propanediol + NAD+ | cytosol | 1.1.1.202 | k141_13_106 | -
FRD2rpp: Fumarate reductase / succinate dehydrogenase (irreversible) (periplasmic, membrane potential dissipating) | 2 H+ [periplasm] + Menaquinone 8 [cytosol] + Succinate [cytosol] → Fumarate [cytosol] + 2 H+ [cytosol] + Menaquinol 8 [cytosol] | several | - | k141_18_452 | -
PPDK: Pyruvate,phosphate dikinase. | ATP + Phosphate + Pyruvate → AMP + H+ + Phosphoenolpyruvate + Diphosphate | cytosol | 2.7.9.1 | k141_14_132 | -

Genes: k141_13_106, k141_18_452, k141_14_132